AGORA 1.03 Mycoplasma pneumoniae 309: Pentose phosphate pathway
Organism: Mycoplasma pneumoniae 309
9 reactions and 7 genes.

- 2-deoxy-D-ribose 5-phosphate(2-) ⇌ acetaldehyde + Glyceraldehyde 3-phosphate in the cytosol. 2-Deoxy-D-ribose-5-phosphate acetaldehyde-lyase, encoded by g.24310.CDS.222.
- Glyceraldehyde 3-phosphate + Sedoheptulose 7-phosphate ⇌ D-Erythrose 4-phosphate + D-Fructose 6-phosphate in the cytosol. Transaldolase (EC 2.2.1.2), no gene assigned.
- Sedoheptulose 1,7-bisphosphate ⇌ Dihydroxyacetone phosphate + D-Erythrose 4-phosphate in the cytosol. Sedoheptulose 1,7-bisphosphate D-glyceraldehyde-3-phosphate-lyase (EC 4.1.2, 4.1.2.13), encoded by g.24310.CDS.637.
- D-Erythrose 4-phosphate + D-xylulose 5-phosphate(2-) ⇌ D-Fructose 6-phosphate + Glyceraldehyde 3-phosphate in the cytosol. Transketolase (EC 2.2.1.1), encoded by 1112856.4.peg.89.
- alpha-D-Ribose 5-phosphate + D-xylulose 5-phosphate(2-) ⇌ Glyceraldehyde 3-phosphate + Sedoheptulose 7-phosphate in the cytosol. Transketolase (EC 2.2.1.1), encoded by 1112856.4.peg.89.
- ATP + Sedoheptulose 7-phosphate → ADP + H+ + Sedoheptulose 1,7-bisphosphate in the cytosol. ATPSedoheptulose 7-phosphate 1-phosphotransferase (EC 2.7.1, 2.7.1.11), encoded by g.24310.CDS.739.
- ATP + alpha-D-Ribose 5-phosphate ⇌ AMP + H+ + 5-Phospho-alpha-D-ribose 1-diphosphate in the cytosol. Phosphoribosylpyrophosphate Synthetase (EC 2.7.6.1), encoded by g.24310.CDS.359.
- alpha-D-Ribose 5-phosphate ⇌ D-ribulose 5-phosphate(2-) in the cytosol. Ribose-5-Phosphate Isomerase (EC 5.3.1.6), encoded by 1112856.4.peg.662.
- D-ribulose 5-phosphate(2-) ⇌ D-xylulose 5-phosphate(2-) in the cytosol. Ribulose 5-Phosphate 3-Epimerase (EC 5.1.3.1), encoded by g.24310.CDS.573.

Genes: g.24310.CDS.222, g.24310.CDS.637, g.24310.CDS.739, g.24310.CDS.359, g.24310.CDS.573, 1112856.4.peg.662, 1112856.4.peg.89